output_orthofinder_from_IAI1 (PaulineGHG/aucomana): Bifidobacterium shunt
Organism: an organism or community that the file does not name
12 reactions and 21 genes.

- D-sedoheptulose 7-phosphate + D-glyceraldehyde 3-phosphate <-> D-ribose 5-phosphate + D-xylulose 5-phosphate in the cytosol. transketolase 2, thiamin-binding, encoded by (SF2507) or (SF2925).
- D-ribose 5-phosphate <-> D-ribulose 5-phosphate in the cytosol. ribose 5-phosphate isomerase, constitutive, encoded by SF2899.
- D-ribulose 5-phosphate <-> D-xylulose 5-phosphate in the cytosol. D-ribulose-5-phosphate 3-epimerase, encoded by SF3404.
- 2-phospho-D-glycerate <-> H2O + phosphoenolpyruvate in the cytosol. enolase, encoded by (SF1591) or (SF2794) or (SF4039).
- H+ + phosphoenolpyruvate + ADP -> pyruvate + ATP in the cytosol. pyruvate kinase I, encoded by (SF1705) or (SF1864).
- 2-phospho-D-glycerate <-> 3-phospho-D-glycerate in the cytosol. phosphoglycero mutase III, cofactor-independent, encoded by (SF3651) or (SF0549).
- 3-phospho-D-glycerate + ATP <-> 3-phospho-D-glyceroyl phosphate + ADP in the cytosol. phosphoglycerate kinase, encoded by SF2911.
- D-glyceraldehyde 3-phosphate + phosphate + NAD+ <-> H+ + 3-phospho-D-glyceroyl phosphate + NADH in the cytosol. glyceraldehyde-3-phosphate dehydrogenase C, encoded by (SF1444) or (SF1795).
- ATP + acetate <-> ADP + acetyl phosphate in the cytosol. propionate kinase/acetate kinase C, anaerobic, encoded by (SF2372) or (SF3155) or (SF1859).
- D-glucopyranose + ATP -> D-glucopyranose 6-phosphate + ADP + H+ in the cytosol. glucokinase, encoded by SF2454.
- D-glucopyranose 6-phosphate <-> β-D-fructofuranose 6-phosphate in the cytosol. glucosephosphate isomerase, encoded by SF4180.
- D-sedoheptulose 7-phosphate + D-glyceraldehyde 3-phosphate <-> β-D-fructofuranose 6-phosphate + D-erythrose 4-phosphate in the cytosol. transaldolase A, encoded by (SF2506) or (SF0009).

Genes: SF2507, SF2925, SF1591, SF2794, SF4039, SF3651, SF0549, SF2372, SF3155, SF1859, SF1444, SF1795, SF2454, SF1705, SF1864, SF4180, SF2911, SF2899, SF3404, SF2506, SF0009